Butanoate metabolism in Latilactobacillus sakei
Subsystem of Lactobacillus sakei strain J18 (Tjmoutinho/Lactobacillus), a genome-scale metabolic model of Latilactobacillus sakei. It holds 3 reactions and 2 genes.
The model file names no subsystems; reactions are grouped by the subsystem or pathway that their identifiers have in BiGG, VMH, KEGG or MetaCyc, so a group may be only a fragment of its pathway.

- NAD + BDOH <-> NADH + H+ + ACTN in the cytosol. (R,R)-Butane-2,3-diol:NAD+ oxidoreductase (EC 1.1.1.4), encoded by 1599__SBML_DOTaSBML_DOT__peg_._312.
- ACTN <-> (S)-Acetoin in the cytosol. (R)-Acetoin racemase (EC 5.1.2.4), encoded by 1599__SBML_DOTaSBML_DOT__peg_._501.
- NAD + ACTN <-> NADH + H+ + DTYL in the cytosol. Acetoin:NAD+ oxidoreductase (EC 1.1.1.-, 1.1.1.304, 1.1.1.5), encoded by 1599__SBML_DOTaSBML_DOT__peg_._312.

Genes: 1599__SBML_DOTaSBML_DOT__peg_._312, 1599__SBML_DOTaSBML_DOT__peg_._501